One subsystem of Lactobacillus sakei subsp sakei DSM 20017 JCM 1157 (complicatedZ/CGP), a genome-scale metabolic model of an organism or community that the file does not name: 4 reactions and 3 genes.

- L-alanine ⇌ D-alanine in the cytosol. Alanine Racemase (EC 5.1.1.1), encoded by LEUCM_RS04180.
- 2 D-alanine + ATP → ADP + D-Alanyl-D-alanine + H+ + phosphate in the cytosol. D-alanine--D-alanine ligase (EC 6.3.2.4), no gene assigned.
- L-aspartate + ATP + L-glutamine + H2O → AMP + L-asparagine + L-glutamate + H+ + Diphosphate in the cytosol. Asparagine Synthase (Glutamine-Hydrolysing) (EC 6.3.5.4), encoded by LEUCM_RS09000.
- L-asparagine + H2O → L-aspartate + Ammonium in the cytosol. L-Asparagine Amidohydrolase / Cyanoamino Acid Metabolism / Nitrogen Metabolism Ec:3.5.1.1 Ec:3.5.1.38, encoded by LEUCM_RS00765.

Subsystem: Alanine and aspartate metabolism